# Cardiolipin Biosynthesis CL(11:0/14:0/15:0/16:0) (SMP0258359)

Organism: Mus musculus
Category: Metabolite Pathway / Metabolic

## Summary
Cardiolipin (CL) is an important component of the inner mitochondrial membrane where it constitutes about 20% of the total lipid composition. It is essential for the optimal function of numerous enzymes that are involved in mitochondrial energy metabolism (Wikipedia). Cardiolipin biosynthesis occurs mainly in the mitochondria, but there also exists an alternative synthesis route for CDP-diacylglycerol that takes place in the endoplasmic reticulum. This second route may supplement this pathway. All membrane-localized enzymes are coloured dark green in the image. First, dihydroxyacetone phosphate (or glycerone phosphate) from glycolysis is used by the cytosolic enzyme glycerol-3-phosphate dehydrogenase [NAD(+)] to synthesize sn-glycerol 3-phosphate. Second, the mitochondrial outer membrane enzyme glycerol-3-phosphate acyltransferase esterifies an acyl-group to the sn-1 position of sn-glycerol 3-phosphate to form 1-acyl-sn-glycerol 3-phosphate (lysophosphatidic acid or LPA). Third, the enzyme 1-acyl-sn-glycerol-3-phosphate acyltransferase converts LPA into phosphatidic acid (PA or 1,2-diacyl-sn-glycerol 3-phosphate) by esterifying an acyl-group to the sn-2 position of the glycerol backbone. PA is then transferred to the inner mitochondrial membrane to continue cardiolipin synthesis. Fourth, magnesium-dependent phosphatidate cytidylyltransferase catalyzes the conversion of PA into CDP-diacylglycerol. Fifth, CDP-diacylglycerol--glycerol-3-phosphate 3-phosphatidyltransferase synthesizes phosphatidylglycerophosphate (PGP). Sixth, phosphatidylglycerophosphatase and protein-tyrosine phosphatase dephosphorylates PGP to form phosphatidylglycerol (PG). Last, cardiolipin synthase catalyzes the synthesis of cardiolipin by transferring a phosphatidyl group from a second CDP-diacylglycerol to PG. It requires a divalent metal cation cofactor.

## Reactions among these elements
1. Dihydroxyacetone phosphate + NADH => Glycerol 3-phosphate + NAD; enzyme: Glycerol-3-phosphate dehydrogenase [NAD(+)], cytoplasmic (Gpd1)

## Proteins
Glycerol-3-phosphate dehydrogenase [NAD(+)], cytoplasmic (Gpd1, P13707); Glycerol-3-phosphate dehydrogenase [NAD(+)], cytoplasmic (Gpd1, Q5DTS5); 1-Acyl-sn-glycerol-3-phosphate acyltransferase epsilon (Agpat5, Q9D1E8); 1-acyl-sn-glycerol-3-phosphate acyltransferase epsilon (Agpat5, Q8CGN6); Phosphatidate cytidylyltransferase 2 (Cds2, Q99L43); Phosphatidate cytidylyltransferase 2 (Cds2, Q6NSU1); CDP-diacylglycerol--glycerol-3-phosphate 3-phosphatidyltransferase, mitochondrial (Pgs1, Q8BHF7); CDP-diacylglycerol--glycerol-3-phosphate 3-phosphatidyltransferase, mitochondrial (Pgs1, Q8R4R7); Phosphatidylglycerophosphatase and protein-tyrosine phosphatase 1 (Ptpmt1, Q66GT5); Phosphatidylglycerophosphatase and protein-tyrosine phosphatase 1 (Ptpmt1, Q9D622); Glycerol-3-phosphate acyltransferase; Cardiolipin synthase

## Genes in the diagram
Gpam, Crls1

## Metabolites
CDP-DG(15:0/16:0); Coenzyme A; Cytidine monophosphate; Cytidine triphosphate; Dihydroxyacetone phosphate; Glycerol 3-phosphate; Hydrogen Ion; NAD; NADH; PG(16:0/16:0); Phosphate; Pyrophosphate; Tetradecanoyl-CoA ; Undecanoyl-CoA; Water

## References
PMID 3027100, PMID 3755721, PMID 3015943, PMID 1721057, PMID 16682971, PMID 16141072